pyrimidine deoxyribonucleotides biosynthesis from CTP in an organism or community that the file does not name
Subsystem of MJR8396C (wtscott31/megasphaera-mjr8396c-gem), a genome-scale metabolic model of an organism or community that the file does not name. It holds 6 reactions and 8 genes.

reaction | equation | compartment | EC | gene rule | PMID
rxn00062_c0: ATP phosphohydrolase (protein-secreting) | H2O + ATP -> Phosphate + H+ + ADP | cytosol | 7.1.2.2 | KQ958176_1_13 or KQ958172_1_47 or KQ958205_1_9 or KQ958206_1_92 | -
rxn01221_c0: dCDP nucleotidohydrolase | H2O + dCDP -> Phosphate + 2 H+ + dCMP | cytosol | 3.6.1.9, 3.6.1.12, 3.6.1.65 | KQ958206_1_115 | -
rxn01509_c0: ATP:(d)GMP phosphotransferase | H+ + ATP + dGMP <-> ADP + dGDP | cytosol | 2.7.4.8 | KQ958206_1_134 | -
rxn01520_c0: 5,10-Methylenetetrahydrofolate:dUMP C-methyltransferase | 5-10-Methylenetetrahydrofolate + dUMP -> Dihydrofolate + dTMP | cytosol | 2.1.1.45 | KQ958203_1_29 | -
rxn11007_c0: TMDSf | 5-10-Methylenetetrahydrofolate + dUMP + FMNH2 <-> H+ + FMN + Tetrahydrofolate + dTMP | cytosol | 2.1.1.45 | KQ958203_1_29 | -
rxn06630_c0: ATP:deoxynucleoside-phosphate phosphotransferase | ATP + Deoxynucleoside phosphate <-> ADP + Deoxynucleoside diphosphate | cytosol | 2.7.4.25, 2.7.4.14, 2.7.4.13 | KQ958179_1_70 | -